Lactobacillus farciminis strain CNCM-I-3699-R (Tjmoutinho/Lactobacillus): Inositol phosphate metabolism
Organism: Companilactobacillus farciminis
4 reactions and 4 genes.
The model file names no subsystems; reactions are grouped by the subsystem or pathway that their identifiers have in BiGG, VMH, KEGG or MetaCyc, so a group may be only a fragment of its pathway.

- H2O + Inositol 1-phosphate → Phosphate + L-Inositol in the cytosol. 1D-myo-Inositol 1-phosphate phosphohydrolase (EC 3.1.3.25), encoded by 1612_._28_._peg_._2230.
- ATP + Inositol 1,3,4,6-tetrakisphosphate ⇌ ADP + Inositol 1,3,4,5,6-pentakisphosphate in the cytosol. ATP:1D-myo-inositol-1,3,4,6-tetrakisphosphate 5-phosphotransferase (EC 2.7.1.140), encoded by 1612_._28_._peg_._2147 or 1612_._28_._peg_._927.
- H2O + Phytate ⇌ Phosphate + H+ + Inositol 1,2,3,5,6-pentakisphosphate in the cytosol. myo-inositol-hexakisphosphate 4-phosphohydrolase (EC 3.1.3.26, 3.1.3.62), encoded by 1612_._28_._peg_._2183.
- H2O + Inositol 4-phosphate → Phosphate + L-Inositol in the cytosol. 1D-myo-Inositol 4-phosphate phosphohydrolase (EC 3.1.3.25), encoded by 1612_._28_._peg_._2230.

Genes: 1612_._28_._peg_._2230, 1612_._28_._peg_._2147, 1612_._28_._peg_._927, 1612_._28_._peg_._2183